A KEGG organism pathway
Organism: Mustela putorius furo (domestic ferret) (Eukaryotes > Animals > Mammals > Carnivora) (part 4 of 14)
Genes are placed on KEGG's reference pathway by orthology. The organism may not use every step.

Reaction sequence 28
5. 3-Hydroxyanthranilate <=> 2-Amino-3-carboxymuconate semialdehyde. Reaction R02665 (HAAO), as in step 5 of reaction sequence 24.
6. 2-Amino-3-carboxymuconate semialdehyde <=> 2-Aminomuconate semialdehyde. 2-Amino-3-carboxymuconate semialdehyde <=> 2-Aminomuconate semialdehyde + CO2 (R04323, EC 4.1.1.45). Catalysed by aminocarboxymuconate-semialdehyde decarboxylase: ACMSD (101680561).
7. 2-Aminomuconate semialdehyde <=> 2-Aminomuconate. 2-Aminomuconate semialdehyde + NAD+ + H2O <=> 2-Aminomuconate + H+ + NADH (R03889, EC 1.2.1.32). Catalysed by aminomuconate-semialdehyde dehydrogenase: ALDH8A1 (101680001).

Reaction sequence 29
1. Cholesterol <=> 20alpha-Hydroxycholesterol. Cholesterol + Oxygen + 2 H+ + 2 Reduced adrenal ferredoxin <=> 20alpha-Hydroxycholesterol + H2O + 2 Oxidized adrenal ferredoxin (R01454, EC 1.14.15.6). Catalysed by cholesterol monooxygenase (side-chain-cleaving): 101670840.
2. 20alpha-Hydroxycholesterol <=> 20alpha,22beta-Dihydroxycholesterol. 20alpha-Hydroxycholesterol + Oxygen + 2 Reduced adrenal ferredoxin + 2 H+ <=> 20alpha,22beta-Dihydroxycholesterol + H2O + 2 Oxidized adrenal ferredoxin (R04854, EC 1.14.15.6). Catalysed by cholesterol monooxygenase (side-chain-cleaving): 101670840.
3. From the substrate of step 1: Cholesterol <=> 22(R)-Hydroxycholesterol. Cholesterol + Oxygen + 2 Reduced adrenal ferredoxin + 2 H+ <=> 22(R)-Hydroxycholesterol + H2O + 2 Oxidized adrenal ferredoxin (R02723, EC 1.14.15.6). Catalysed by cholesterol monooxygenase (side-chain-cleaving): 101670840.
4. 22(R)-Hydroxycholesterol <=> 20alpha,22beta-Dihydroxycholesterol. 22(R)-Hydroxycholesterol + Oxygen + 2 Reduced adrenal ferredoxin + 2 H+ <=> 20alpha,22beta-Dihydroxycholesterol + H2O + 2 Oxidized adrenal ferredoxin (R04855, EC 1.14.15.6). Catalysed by cholesterol monooxygenase (side-chain-cleaving): 101670840.
5. 20alpha,22beta-Dihydroxycholesterol <=> Pregnenolone. 20alpha,22beta-Dihydroxycholesterol + Oxygen + 2 Reduced adrenal ferredoxin + 2 H+ <=> 4-Methylpentanal + Pregnenolone + 2 H2O + 2 Oxidized adrenal ferredoxin (R03933, EC 1.14.15.6). Catalysed by cholesterol monooxygenase (side-chain-cleaving): 101670840.
6. Pregnenolone <=> Progesterone. Pregnenolone + NAD+ <=> Progesterone + NADH + H+ (R02216, EC 1.1.1.145, 5.3.3.1). Catalysed by 3beta-hydroxy-Delta5-steroid dehydrogenase / steroid Delta-isomerase: 101680243.

Reaction sequence 30
1. Pregnenolone <=> 17alpha-Hydroxypregnenolone. Reaction R03783 (101671806), as in step 1 of reaction sequence 25.
2. 17alpha-Hydroxypregnenolone <=> Dehydroepiandrosterone. 17alpha-Hydroxypregnenolone + [Reduced NADPH---hemoprotein reductase] + Oxygen <=> Dehydroepiandrosterone + Acetate + [Oxidized NADPH---hemoprotein reductase] + H2O (R08517, EC 1.14.14.32). Catalysed by steroid 17alpha-monooxygenase / 17alpha-hydroxyprogesterone deacetylase: 101671806.
3. Dehydroepiandrosterone <=> Androstenedione. Dehydroepiandrosterone + NAD+ <=> Androstenedione + NADH + H+ (R01837, EC 1.1.1.145, 5.3.3.1). Catalysed by 3beta-hydroxy-Delta5-steroid dehydrogenase / steroid Delta-isomerase: 101680243.
4. Androstenedione <=> 19-Hydroxyandrost-4-ene-3,17-dione. Androstenedione + [Reduced NADPH---hemoprotein reductase] + Oxygen <=> 19-Hydroxyandrost-4-ene-3,17-dione + [Oxidized NADPH---hemoprotein reductase] + H2O (R01840, EC 1.14.14.14). Catalysed by aromatase: 101687608.
5. 19-Hydroxyandrost-4-ene-3,17-dione <=> 19-Oxoandrost-4-ene-3,17-dione. 19-Hydroxyandrost-4-ene-3,17-dione + [Reduced NADPH---hemoprotein reductase] + Oxygen <=> 19-Oxoandrost-4-ene-3,17-dione + [Oxidized NADPH---hemoprotein reductase] + 2 H2O (R04759, EC 1.14.14.14). Catalysed by aromatase: 101687608.
6. 19-Oxoandrost-4-ene-3,17-dione <=> Estrone. 19-Oxoandrost-4-ene-3,17-dione + Oxygen + [Reduced NADPH---hemoprotein reductase] <=> Estrone + Formate + [Oxidized NADPH---hemoprotein reductase] + H2O (R02351, EC 1.14.14.14). Catalysed by aromatase: 101687608.

Reaction sequence 31
1. Uracil <=> 5,6-Dihydrouracil. 5,6-Dihydrouracil + NADP+ <=> Uracil + NADPH + H+ (R00978, EC 1.3.1.2). Catalysed by dihydropyrimidine dehydrogenase (NADP+): DPYD (101693928).
2. 5,6-Dihydrouracil <=> 3-Ureidopropionate. 5,6-Dihydrouracil + H2O <=> 3-Ureidopropionate (R02269, EC 3.5.2.2). Catalysed by dihydropyrimidinase: DPYS (101674008).
3. 3-Ureidopropionate <=> beta-Alanine. 3-Ureidopropionate + H2O <=> beta-Alanine + CO2 + Ammonia (R00905, EC 3.5.1.6). Catalysed by beta-ureidopropionase: UPB1 (101679116).
4. New starting compound: Thymine <=> (R)-5,6-Dihydrothymine. (R)-5,6-Dihydrothymine + NADP+ <=> Thymine + NADPH + H+ (R01415, EC 1.3.1.2). Catalysed by dihydropyrimidine dehydrogenase (NADP+): DPYD.
5. (R)-5,6-Dihydrothymine <=> (R)-3-Ureidoisobutyrate. (R)-5,6-Dihydrothymine + H2O <=> (R)-3-Ureidoisobutyrate (R03055, EC 3.5.2.2). Catalysed by dihydropyrimidinase: DPYS.
6. (R)-3-Ureidoisobutyrate <=> (R)-3-Amino-2-methylpropanoate. (R)-3-Ureidoisobutyrate + H2O <=> (R)-3-Amino-2-methylpropanoate + CO2 + Ammonia (R04666, EC 3.5.1.6). Catalysed by beta-ureidopropionase: UPB1.

Reaction sequence 32
1. [Protein]-L-serine + UDP-N-acetyl-D-galactosamine <=> Tn antigen. UDP-N-acetyl-D-galactosamine + [Protein]-L-serine <=> UDP + Tn antigen (R05907, EC 2.4.1.41). Catalysed by polypeptide N-acetylgalactosaminyltransferase: GALNT12 (101670796), GALNT15 (101675388), GALNT7 (101676256), GALNT16 (101676929), GALNTL6 (101676945), GALNT13 (101679120), GALNT6 (101680564), GALNT5 (101682061), GALNT14 (101682291), GALNT18 (101683847), GALNT3 (101684761), GALNT10 (101687830), GALNTL5 (101688138), GALNT8 (101689047), GALNT11 (101689549), GALNT9 (101689619), GALNT17 (101691712), GALNT1 (101693927), GALNT2 (101694123), GALNT4 (106005447).
2. Tn antigen <=> Thomsen-Friedenreich antigen. UDP-D-galactose + Tn antigen <=> UDP + Thomsen-Friedenreich antigen (R05908, EC 2.4.1.122). Catalysed by glycoprotein-N-acetylgalactosamine 3-beta-galactosyltransferase: C1GALT1 (101679626); C1GALT1-specific chaperone 1: C1GALT1C1 (101677324), C1GALT1C1L (106005830).
3. Thomsen-Friedenreich antigen <=> (Gal)1 (GalNAc)1 (GlcNAc)1 (Ser/Thr)1. UDP-N-acetyl-D-glucosamine + Thomsen-Friedenreich antigen <=> UDP + G00025 (R05912, EC 2.4.1.102). Catalysed by beta-1,3-galactosyl-O-glycosyl-glycoprotein beta-1,6-N-acetylglucosaminyltransferase: GCNT1 (101672304); N-acetylglucosaminyltransferase 3, mucin type: GCNT3 (101693395); beta-1,6-N-acetylglucosaminyltransferase 4: GCNT4 (101669969).
4. From the product of step 1: Tn antigen <=> (GalNAc)1 (GlcNAc)1 (Ser/Thr)1. UDP-N-acetyl-D-glucosamine + Tn antigen <=> UDP + G00028 (R05909, EC 2.4.1.147). Catalysed by acetylgalactosaminyl-O-glycosyl-glycoprotein beta-1,3-N-acetylglucosaminyltransferase: B3GNT6 (106007350).
5. (GalNAc)1 (GlcNAc)1 (Ser/Thr)1 <=> (GalNAc)1 (GlcNAc)2 (Ser/Thr)1. UDP-N-acetyl-D-glucosamine + G00028 <=> UDP + G00029 (R05915, EC 2.4.1.148). Catalysed by N-acetylglucosaminyltransferase 3, mucin type: GCNT3.
6. From the product of step 1: Tn antigen <=> (GalNAc)1 (GlcNAc)1 (Ser/Thr)1. UDP-N-acetyl-D-glucosamine + Tn antigen <=> UDP + G00031 (R05910, EC 2.4.1.102). Catalysed by beta-1,3-galactosyl-O-glycosyl-glycoprotein beta-1,6-N-acetylglucosaminyltransferase: GCNT1.

Reaction sequence 33
1. L-Tyrosine <=> 3-(4-Hydroxyphenyl)pyruvate. L-Tyrosine + 2-Oxoglutarate <=> 3-(4-Hydroxyphenyl)pyruvate + L-Glutamate (R00734, EC 2.6.1.1, 2.6.1.5). Catalysed by tyrosine aminotransferase: TAT; aspartate aminotransferase, cytoplasmic: GOT1 (101684305); aspartate aminotransferase, mitochondrial: GOT2 (101676462). Alternatively: L-Tyrosine + H2O + Oxygen <=> 3-(4-Hydroxyphenyl)pyruvate + Ammonia + Hydrogen peroxide (R00729, EC 1.4.3.2). Catalysed by L-amino-acid oxidase: 101679701, IL4I1 (101682166).
2. 3-(4-Hydroxyphenyl)pyruvate <=> Homogentisate. 3-(4-Hydroxyphenyl)pyruvate + Oxygen <=> Homogentisate + CO2 (R02521, EC 1.13.11.27). Catalysed by 4-hydroxyphenylpyruvate dioxygenase: HPD (101682476).
3. Homogentisate <=> 4-Maleylacetoacetate. Homogentisate + Oxygen <=> 4-Maleylacetoacetate (R02519, EC 1.13.11.5). Catalysed by homogentisate 1,2-dioxygenase: HGD (101691394).
4. 4-Maleylacetoacetate <=> 4-Fumarylacetoacetate (R03181, EC 5.2.1.2). Catalysed by maleylacetoacetate isomerase: GSTZ1 (101671449).
5. 4-Fumarylacetoacetate <=> Acetoacetate + Fumarate. Acetoacetate + Fumarate <=> 4-Fumarylacetoacetate + H2O (R01364, EC 3.7.1.2). Catalysed by fumarylacetoacetase: FAH (101678003).

Reaction sequence 34
1. GTP <=> Formamidopyrimidine nucleoside triphosphate. GTP + H2O <=> Formamidopyrimidine nucleoside triphosphate (R00428, EC 3.5.4.16). Catalysed by GTP cyclohydrolase IA: GCH1 (101684075).
2. Formamidopyrimidine nucleoside triphosphate <=> 2,5-Diaminopyrimidine nucleoside triphosphate. Formamidopyrimidine nucleoside triphosphate + H2O <=> 2,5-Diaminopyrimidine nucleoside triphosphate + Formate (R05046, EC 3.5.4.16). Catalysed by GTP cyclohydrolase IA: GCH1.
3. 2,5-Diaminopyrimidine nucleoside triphosphate <=> 2,5-Diamino-6-(5'-triphosphoryl-3',4'-trihydroxy-2'-oxopentyl)-amino-4-oxopyrimidine (R05048, EC 3.5.4.16). Catalysed by GTP cyclohydrolase IA: GCH1.
4. 2,5-Diamino-6-(5'-triphosphoryl-3',4'-trihydroxy-2'-oxopentyl)-amino-4-oxopyrimidine <=> 7,8-Dihydroneopterin 3'-triphosphate. 7,8-Dihydroneopterin 3'-triphosphate + H2O <=> 2,5-Diamino-6-(5'-triphosphoryl-3',4'-trihydroxy-2'-oxopentyl)-amino-4-oxopyrimidine (R04639, EC 3.5.4.16). Catalysed by GTP cyclohydrolase IA: GCH1.
5. 7,8-Dihydroneopterin 3'-triphosphate <=> 6-Pyruvoyltetrahydropterin. 7,8-Dihydroneopterin 3'-triphosphate <=> 6-Pyruvoyltetrahydropterin + Triphosphate (R04286, EC 4.2.3.12). Catalysed by 6-pyruvoyltetrahydropterin/6-carboxytetrahydropterin synthase: PTS (101674206).
6. 6-Pyruvoyltetrahydropterin <=> Tetrahydrobiopterin. Tetrahydrobiopterin + 2 NADP+ <=> 6-Pyruvoyltetrahydropterin + 2 NADPH + 2 H+ (R08208, EC 1.1.1.153). Catalysed by sepiapterin reductase: SPR (101688704).

Reaction sequence 35
1. UDP <=> dUDP. Reaction R02018 (RRM1, RRM2, RRM2B), as in step 7 of reaction sequence 19.
2. dUDP <=> dUTP. Reaction R02331 (NME7, NME2, NME6, NME3, NME4, NME1, AK9), as in step 8 of reaction sequence 19.
3. dUTP <=> dUMP. dUTP + H2O <=> dUMP + Diphosphate (R02100, EC 3.6.1.23). Catalysed by dUTP diphosphatase: DUT (101687017).
4. dUMP <=> dTMP. dUMP + 5,10-Methylenetetrahydrofolate <=> Dihydrofolate + dTMP (R02101, EC 2.1.1.45). Catalysed by thymidylate synthase: TYMS (101692661).
5. dTMP <=> dTDP. ATP + dTMP <=> ADP + dTDP (R02094, EC 2.7.4.9). Catalysed by dTMP kinase: DTYMK (101683720).
6. dTDP <=> dTTP. ATP + dTDP <=> ADP + dTTP (R02093, EC 2.7.4.6). Catalysed by nucleoside-diphosphate kinase: NME7, NME2, NME6, NME3, NME4, NME1; adenylate/nucleoside-diphosphate kinase: AK9.

Reaction sequence 36
1. Pregnenolone <=> 17alpha-Hydroxypregnenolone. Reaction R03783 (101671806), as in step 1 of reaction sequence 25.
2. 17alpha-Hydroxypregnenolone <=> Dehydroepiandrosterone. Reaction R08517 (101671806), as in step 2 of reaction sequence 30.
3. Dehydroepiandrosterone <=> Androstenedione. Reaction R01837 (101680243), as in step 3 of reaction sequence 30.
4. Androstenedione <=> Testosterone. Testosterone + NAD+ <=> Androstenedione + NADH + H+ (R01836, EC 1.1.1.239, 1.1.1.51). Catalysed by aldo-keto reductase family 1 member C3: 101678776; 17beta-estradiol 17-dehydrogenase / 3alpha(17beta)-hydroxysteroid dehydrogenase (NAD+): HSD17B2 (101694208); 17beta-estradiol 17-dehydrogenase / all-trans-retinol dehydrogenase (NAD+) / 3alpha(17beta)-hydroxysteroid dehydrogenase (NAD+): HSD17B6; 17beta-estradiol 17-dehydrogenase / 3alpha(17beta)-hydroxysteroid dehydrogenase (NAD+) / 3-oxoacyl-[acyl-carrier protein] reductase alpha subunit: HSD17B8 (101678329). Alternatively: Testosterone + NADP+ <=> Androstenedione + NADPH + H+ (R01838, EC 1.1.1.51, 1.1.1.64). Catalysed by aldo-keto reductase family 1 member C3: 101678776; testosterone 17beta-dehydrogenase (NADP+): HSD17B3.
5. Testosterone <=> Dihydrotestosterone. Dihydrotestosterone + NADP+ <=> Testosterone + NADPH + H+ (R02497, EC 1.3.1.22). Catalysed by 3-oxo-5-alpha-steroid 4-dehydrogenase 1: SRD5A1; 3-oxo-5-alpha-steroid 4-dehydrogenase 2: SRD5A2 (101683373); 3-oxo-5-alpha-steroid 4-dehydrogenase 3 / polyprenol reductase: SRD5A3 (101675597).

Reaction sequence 37
1. Ammonia <=> Carbamoyl phosphate. 2 ATP + Ammonia + CO2 + H2O <=> 2 ADP + Orthophosphate + Carbamoyl phosphate (R00149, EC 6.3.4.16). Catalysed by carbamoyl-phosphate synthase (ammonia): CPS1 (101674281).
2. Carbamoyl phosphate + L-Ornithine <=> L-Citrulline. Carbamoyl phosphate + L-Ornithine <=> Orthophosphate + L-Citrulline (R01398, EC 2.1.3.3). Catalysed by ornithine carbamoyltransferase: OTC (101688283).
3. L-Citrulline + L-Aspartate <=> N-(L-Arginino)succinate. ATP + L-Citrulline + L-Aspartate <=> AMP + Diphosphate + N-(L-Arginino)succinate (R01954, EC 6.3.4.5). Catalysed by argininosuccinate synthase: ASS1 (101691967).
4. N-(L-Arginino)succinate <=> L-Arginine + Fumarate. N-(L-Arginino)succinate <=> Fumarate + L-Arginine (R01086, EC 4.3.2.1). Catalysed by argininosuccinate lyase: ASL (101672638).
5. L-Arginine <=> L-Ornithine + Urea. L-Arginine + H2O <=> L-Ornithine + Urea (R00551, EC 3.5.3.1). Catalysed by arginase: ARG2 (101671958), ARG1 (101692090).

Reaction sequence 38
1. IMP <=> Xanthosine 5'-phosphate. IMP + NAD+ + H2O <=> Xanthosine 5'-phosphate + NADH + H+ (R01130, EC 1.1.1.205). Catalysed by IMP dehydrogenase: IMPDH1 (101674461), IMPDH2 (101687542).
2. Xanthosine 5'-phosphate <=> GMP. ATP + Xanthosine 5'-phosphate + Ammonia <=> AMP + Diphosphate + GMP (R01230, EC 6.3.5.2). Catalysed by GMP synthase (glutamine-hydrolysing): GMPS (101676409). Alternatively: ATP + Xanthosine 5'-phosphate + L-Glutamine + H2O <=> AMP + Diphosphate + GMP + L-Glutamate (R01231, EC 6.3.5.2). Catalysed by GMP synthase (glutamine-hydrolysing): GMPS.
3. GMP <=> GDP. ATP + GMP <=> ADP + GDP (R00332, EC 2.7.4.8). Catalysed by guanylate kinase: GUK1 (101685614).
4. GDP <=> GTP. ATP + GDP <=> ADP + GTP (R00330, EC 2.7.4.6). Catalysed by nucleoside-diphosphate kinase: NME7, NME2, NME6, NME3, NME4, NME1; adenylate/nucleoside-diphosphate kinase: AK9.

Reaction sequence 39
1. UMP <=> UDP. ATP + UMP <=> ADP + UDP (R00158, EC 2.7.4.14). Catalysed by UMP-CMP kinase: CMPK1 (101670174); UMP-CMP kinase 2, mitochondrial: CMPK2 (101680127).
2. UDP <=> UTP. ATP + UDP <=> ADP + UTP (R00156, EC 2.7.4.6). Catalysed by nucleoside-diphosphate kinase: NME7, NME2, NME6, NME3, NME4, NME1; adenylate/nucleoside-diphosphate kinase: AK9.
3. UTP <=> CTP. ATP + UTP + Ammonia <=> ADP + Orthophosphate + CTP (R00571, EC 6.3.4.2). Catalysed by CTP synthase: CTPS2 (101677406), CTPS1 (101690680). Alternatively: ATP + UTP + L-Glutamine + H2O <=> ADP + Orthophosphate + CTP + L-Glutamate (R00573, EC 6.3.4.2). Catalysed by CTP synthase: CTPS2, CTPS1.
4. CTP <=> CDP. ATP + CDP <=> ADP + CTP (R00570, EC 2.7.4.6). Catalysed by nucleoside-diphosphate kinase: NME7, NME2, NME6, NME3, NME4, NME1; adenylate/nucleoside-diphosphate kinase: AK9.

Reaction sequence 40
1. Tetrahydrofolate <=> 5,10-Methylenetetrahydrofolate. 5,10-Methylenetetrahydrofolate + Glycine + H2O <=> Tetrahydrofolate + L-Serine (R00945, EC 2.1.2.1). Catalysed by glycine hydroxymethyltransferase: SHMT1 (101670010), SHMT2 (101678444).
2. 5,10-Methylenetetrahydrofolate <=> 5,10-Methenyltetrahydrofolate. 5,10-Methylenetetrahydrofolate + NADP+ <=> 5,10-Methenyltetrahydrofolate + NADPH (R01220, EC 1.5.1.5). Catalysed by methylenetetrahydrofolate dehydrogenase (NADP+) / methenyltetrahydrofolate cyclohydrolase / formyltetrahydrofolate synthetase: MTHFD1 (101675940). Alternatively: 5,10-Methylenetetrahydrofolate + NAD+ <=> 5,10-Methenyltetrahydrofolate + NADH (R01218, EC 1.5.1.15). Catalysed by methylenetetrahydrofolate dehydrogenase(NAD+) / 5,10-methenyltetrahydrofolate cyclohydrolase: MTHFD2 (101672189), MTHFD2L (101675264).
3. 5,10-Methenyltetrahydrofolate <=> 10-Formyltetrahydrofolate. 5,10-Methenyltetrahydrofolate + H2O <=> 10-Formyltetrahydrofolate + H+ (R01655, EC 3.5.4.9). Catalysed by methylenetetrahydrofolate dehydrogenase (NADP+) / methenyltetrahydrofolate cyclohydrolase / formyltetrahydrofolate synthetase: MTHFD1; methylenetetrahydrofolate dehydrogenase(NAD+) / 5,10-methenyltetrahydrofolate cyclohydrolase: MTHFD2, MTHFD2L.
4. 10-Formyltetrahydrofolate <=> Tetrahydrofolate. Tetrahydrofolate + Formate + ATP <=> ADP + Orthophosphate + 10-Formyltetrahydrofolate (R00943, EC 6.3.4.3). Catalysed by methylenetetrahydrofolate dehydrogenase (NADP+) / methenyltetrahydrofolate cyclohydrolase / formyltetrahydrofolate synthetase: MTHFD1; monofunctional C1-tetrahydrofolate synthase, mitochondrial: MTHFD1L (101678361).

Reaction sequence 41
1. L-Tyrosine <=> 3,4-Dihydroxy-L-phenylalanine. L-Tyrosine + Oxygen <=> 3,4-Dihydroxy-L-phenylalanine + H2O (R00731, EC 1.14.18.1). Catalysed by tyrosinase: TYR (101683509). Alternatively: Tetrahydrobiopterin + L-Tyrosine + Oxygen <=> 3,4-Dihydroxy-L-phenylalanine + Dihydrobiopterin + H2O (R01815, EC 1.14.16.2). Catalysed by tyrosine 3-monooxygenase: TH (101682802).
2. 3,4-Dihydroxy-L-phenylalanine <=> Dopamine. 3,4-Dihydroxy-L-phenylalanine <=> Dopamine + CO2 (R02080, EC 4.1.1.28). Catalysed by aromatic-L-amino-acid/L-tryptophan decarboxylase: DDC (101690389).
3. Dopamine <=> L-Noradrenaline. Dopamine + 2 Ascorbate + Oxygen <=> L-Noradrenaline + 2 Monodehydroascorbate + H2O (R02535, EC 1.14.17.1). Catalysed by dopamine beta-monooxygenase: DBH (101687995).
4. L-Noradrenaline <=> L-Adrenaline. S-Adenosyl-L-methionine + L-Noradrenaline <=> S-Adenosyl-L-homocysteine + L-Adrenaline (R02533, EC 2.1.1.28). Catalysed by phenylethanolamine N-methyltransferase: PNMT (101694546).

Reaction sequence 42
1. Pantothenate <=> D-4'-Phosphopantothenate. ATP + Pantothenate <=> ADP + D-4'-Phosphopantothenate (R03018, EC 2.7.1.33). Catalysed by type II pantothenate kinase: PANK1 (101678751), PANK3 (101681736), PANK2 (101683243).
2. D-4'-Phosphopantothenate <=> (R)-4'-Phosphopantothenoyl-L-cysteine. ATP + D-4'-Phosphopantothenate + L-Cysteine <=> AMP + Diphosphate + (R)-4'-Phosphopantothenoyl-L-cysteine (R04230, EC 6.3.2.51). Catalysed by phosphopantothenate---cysteine ligase (ATP): PPCS (101685440).
3. (R)-4'-Phosphopantothenoyl-L-cysteine <=> Pantetheine 4'-phosphate. (R)-4'-Phosphopantothenoyl-L-cysteine <=> Pantetheine 4'-phosphate + CO2 (R03269, EC 4.1.1.36). Catalysed by phosphopantothenoylcysteine decarboxylase: PPCDC (101680386).
4. Pantetheine 4'-phosphate <=> Dephospho-CoA. ATP + Pantetheine 4'-phosphate <=> Diphosphate + Dephospho-CoA (R03035, EC 2.7.7.3). Catalysed by phosphopantetheine adenylyltransferase / dephospho-CoA kinase: COASY (101687112).
5. Dephospho-CoA <=> CoA. ATP + Dephospho-CoA <=> ADP + CoA (R00130, EC 2.7.1.24). Catalysed by phosphopantetheine adenylyltransferase / dephospho-CoA kinase: COASY.

Reaction sequence 43
1. Palmitoyl-CoA <=> 3-Dehydrosphinganine. Palmitoyl-CoA + L-Serine <=> 3-Dehydrosphinganine + CoA + CO2 (R01281, EC 2.3.1.50). Catalysed by serine palmitoyltransferase: SPTLC3 (101681711), SPTLC2 (101693043), SPTLC1 (101694037).
2. 3-Dehydrosphinganine <=> Sphinganine. Sphinganine + NADP+ <=> 3-Dehydrosphinganine + NADPH + H+ (R02978, EC 1.1.1.102). Catalysed by 3-dehydrosphinganine reductase: KDSR (101681584).
3. Sphinganine <=> Dihydroceramide. Acyl-CoA + Sphinganine <=> CoA + Dihydroceramide (R06517, EC 2.3.1.291, 2.3.1.297, 2.3.1.298, 2.3.1.299). Catalysed by sphingoid base N-stearoyltransferase: CERS1 (101684554); sphingoid base N-palmitoyltransferase: CERS5 (101679078), CERS6 (101689555); very-long-chain ceramide synthase: CERS2 (101681709), CERS4 (101687877); very-long-chain ceramide synthase / ultra-long-chain ceramide synthase: CERS3 (101687825).
4. Dihydroceramide <=> N-Acylsphingosine. Dihydroceramide + 2 Ferrocytochrome b5 + Oxygen + 2 H+ <=> N-Acylsphingosine + 2 Ferricytochrome b5 + 2 H2O (R06519, EC 1.14.19.17). Catalysed by sphingolipid 4-desaturase/C4-monooxygenase: DEGS1 (101677134), DEGS2 (101687134).
5. N-Acylsphingosine <=> Sphingosine. N-Acylsphingosine + H2O <=> Fatty acid + Sphingosine (R01494, EC 3.5.1.23). Catalysed by alkaline ceramidase: ACER2 (101681371), ACER1 (101687585); acid ceramidase: ASAH1 (101689409); neutral ceramidase: ASAH2 (101688600).

Reaction sequence 44
1. (Glc)3 (GlcNAc)2 (Man)9 (Asn)1 <=> (Glc)2 (GlcNAc)2 (Man)9 (Asn)1. H2O + G00009 <=> beta-D-Glucose + G00171 (R05979, EC 3.2.1.106). Catalysed by mannosyl-oligosaccharide glucosidase: MOGS (101677707).
2. (Glc)2 (GlcNAc)2 (Man)9 (Asn)1 <=> (Glc)1 (GlcNAc)2 (Man)9 (Asn)1. H2O + G00171 <=> D-Glucose + G00010 (R05980, EC 3.2.1.207). Catalysed by mannosyl-oligosaccharide alpha-1,3-glucosidase: GANAB (101691102).
3. (Glc)1 (GlcNAc)2 (Man)9 (Asn)1 <=> (GlcNAc)2 (Man)9 (Asn)1. H2O + G00010 <=> D-Glucose + G00011 (R05981, EC 3.2.1.207). Catalysed by mannosyl-oligosaccharide alpha-1,3-glucosidase: GANAB.
4. (GlcNAc)2 (Man)9 (Asn)1 <=> (GlcNAc)2 (Man)8 (Asn)1. H2O + G00011 <=> D-Mannose + G10694 (R06722, EC 3.2.1.209). Catalysed by endoplasmic reticulum Man9GlcNAc2 1,2-alpha-mannosidase: MAN1B1 (106003295).
5. (GlcNAc)2 (Man)8 (Asn)1 <=> (GlcNAc)2 (Man)5 (Asn)1. G10694 + 3 H2O <=> G00012 + 3 D-Mannose (R12479, EC 3.2.1.113). Catalysed by mannosyl-oligosaccharide alpha-1,2-mannosidase: MAN1A2 (101685586), MAN1A1 (101686593), MAN1C1 (101686784).

Reaction sequence 45 (genes listed for only part of it)
1. Keratan sulfate <=> (Gal)2 (GlcNAc)2 (S)3. Reaction R07805. No gene is listed for this step.
2. (Gal)2 (GlcNAc)2 (S)3 <=> (Gal)2 (GlcNAc)2 (S)2. G01945 + H2O <=> G01977 + Sulfate (R07806, EC 3.1.6.4). Catalysed by N-acetylgalactosamine-6-sulfatase: GALNS (101693199).
3. (Gal)2 (GlcNAc)2 (S)2 <=> (Gal)1 (GlcNAc)2 (S)2. G01977 + H2O <=> G13073 + D-Galactose (R07807, EC 3.2.1.23). Catalysed by beta-galactosidase: TMPPE (101676693).
4. (Gal)1 (GlcNAc)2 (S)2 <=> (Gal)1 (GlcNAc)2 (S)1. G13073 + H2O <=> G13074 + Sulfate (R07808, EC 3.1.6.14). Catalysed by N-acetylglucosamine-6-sulfatase: GNS.
5. (Gal)1 (GlcNAc)2 (S)1 <=> (Gal)1 (GlcNAc)1 (S)1. G13074 + H2O <=> G01391 + N-Acetyl-D-glucosamine (R07809, EC 3.2.1.52). Catalysed by hexosaminidase: HEXB (101670781), HEXA (101684714).
Alternative to steps 4-5: (Gal)1 (GlcNAc)2 (S)2 <=> (Gal)1 (GlcNAc)1 (S)1. G13073 + H2O <=> G01391 + N-Acetyl-D-glucosamine 6-sulfate (R07810, EC 3.2.1.52). Catalysed by hexosaminidase: HEXB, HEXA.

Reaction sequence 46
1. GTP <=> (8S)-3',8-Cyclo-7,8-dihydroguanosine 5'-triphosphate. GTP + S-Adenosyl-L-methionine + Reduced acceptor <=> (8S)-3',8-Cyclo-7,8-dihydroguanosine 5'-triphosphate + 5'-Deoxyadenosine + L-Methionine + Acceptor (R09394, EC 4.1.99.22). Catalysed by GTP 3',8-cyclase / cyclic pyranopterin monophosphate synthase: 101673878, MOCS1 (101680099).
2. (8S)-3',8-Cyclo-7,8-dihydroguanosine 5'-triphosphate <=> Precursor Z. (8S)-3',8-Cyclo-7,8-dihydroguanosine 5'-triphosphate + H2O <=> Precursor Z + Diphosphate (R11372, EC 4.6.1.17). Catalysed by GTP 3',8-cyclase / cyclic pyranopterin monophosphate synthase: 101673878, MOCS1.
3. Precursor Z <=> Molybdopterin. Precursor Z + 2 Thiocarboxy-[sulfur-carrier protein] <=> Molybdopterin + 2 Sulfur-carrier protein (R09395, EC 2.8.1.12). Catalysed by molybdopterin synthase catalytic subunit: MOCS2 (101676131).
4. Molybdopterin <=> Adenylated molybdopterin. ATP + Molybdopterin <=> Diphosphate + Adenylated molybdopterin (R09726, EC 2.7.7.75). Catalysed by gephyrin: GPHN (101689332).
5. Adenylated molybdopterin <=> Molybdoenzyme molybdenum cofactor. Adenylated molybdopterin + Molybdate <=> Molybdoenzyme molybdenum cofactor + AMP + H2O (R09735, EC 2.10.1.1). Catalysed by gephyrin: GPHN.

Reaction sequence 47
1. GMP <=> Guanosine. GMP + H2O <=> Guanosine + Orthophosphate (R01227, EC 3.1.3.5). Catalysed by 5'-nucleotidase: NT5C2, NT5C1B, NT5M, NT5C, NT5C1A; 5'-nucleotidase: NT5E.
2. Guanosine <=> Guanine. Guanosine + Orthophosphate <=> Guanine + alpha-D-Ribose 1-phosphate (R02147, EC 2.4.2.1). Catalysed by purine-nucleoside phosphorylase: PNP; purine-nucleoside/S-methyl-5'-thioadenosine phosphorylase / adenosine deaminase: LACC1.
3. Guanine <=> Xanthine. Guanine + H2O <=> Xanthine + Ammonia (R01676, EC 3.5.4.3). Catalysed by guanine deaminase: GDA (101682067).
4. Xanthine <=> Urate. Reaction R02103 (XDH), as in step 7 of reaction sequence 18. Alternatively: Reaction R02107 (XDH), as in step 7 of reaction sequence 18.

Reaction sequence 48 (genes listed for only part of it)
1. UDP-N-acetyl-alpha-D-glucosamine <=> N-Acetyl-D-mannosamine. UDP-N-acetyl-alpha-D-glucosamine + H2O <=> N-Acetyl-D-mannosamine + UDP (R00414, EC 3.2.1.183). Catalysed by bifunctional UDP-N-acetylglucosamine 2-epimerase / N-acetylmannosamine kinase: GNE (101692212).
2. N-Acetyl-D-mannosamine <=> N-Acetyl-D-mannosamine 6-phosphate. ATP + N-Acetyl-D-mannosamine <=> ADP + N-Acetyl-D-mannosamine 6-phosphate (R02705, EC 2.7.1.60). Catalysed by bifunctional UDP-N-acetylglucosamine 2-epimerase / N-acetylmannosamine kinase: GNE.
3. N-Acetyl-D-mannosamine 6-phosphate <=> N-Acetylneuraminate 9-phosphate. N-Acetylneuraminate 9-phosphate + Orthophosphate <=> N-Acetyl-D-mannosamine 6-phosphate + Phosphoenolpyruvate + H2O (R04435, EC 2.5.1.56, 2.5.1.57). Catalysed by sialic acid synthase: NANS (101687668).
4. N-Acetylneuraminate 9-phosphate <=> N-Acetylneuraminate. N-Acetylneuraminate 9-phosphate + H2O <=> N-Acetylneuraminate + Orthophosphate (R01805, EC 3.1.3.29). Catalysed by N-acylneuraminate-9-phosphatase: NANP (101675224).
5. N-Acetylneuraminate <=> CMP-N-acetylneuraminate. CTP + N-Acetylneuraminate <=> Diphosphate + CMP-N-acetylneuraminate (R01117, EC 2.7.7.43). Catalysed by N-acylneuraminate/3-deoxy-D-glycero-D-galacto-nononate cytidylyltransferase: CMAS (101692809).
6. CMP-N-acetylneuraminate <=> CMP-N-glycoloylneuraminate. Reaction R01115. No gene is listed for this step.

Reaction sequence 49
1. L-Tyrosine <=> 3-Iodo-L-tyrosine. Hydroiodic acid + 3-Iodo-L-tyrosine <=> Iodine + L-Tyrosine (R03539, EC 1.11.1.8). Catalysed by thyroid peroxidase: TPO (101677724).
2. 3-Iodo-L-tyrosine <=> 3,5-Diiodo-L-tyrosine. Hydroiodic acid + 3,5-Diiodo-L-tyrosine <=> 3-Iodo-L-tyrosine + Iodine (R03973, EC 1.11.1.8). Catalysed by thyroid peroxidase: TPO.
3. 3,5-Diiodo-L-tyrosine <=> Triiodothyronine. 3-Iodo-L-tyrosine + 3,5-Diiodo-L-tyrosine + Hydrogen peroxide <=> Triiodothyronine + Dehydroalanine + 2 H2O (R03953, EC 1.11.1.8). Catalysed by thyroid peroxidase: TPO.
4. From the product of step 2: 3,5-Diiodo-L-tyrosine <=> Thyroxine. 2 3,5-Diiodo-L-tyrosine + Hydrogen peroxide <=> Thyroxine + Dehydroalanine + 2 H2O (R03208, EC 1.11.1.8). Catalysed by thyroid peroxidase: TPO.

Reaction sequence 50
1. L-Methionine <=> S-Adenosyl-L-methionine. Reaction R00177 (MAT1A, MAT2A, MAT2B), as in step 1 of reaction sequence 12.
2. S-Adenosyl-L-methionine <=> S-Adenosyl-L-homocysteine. S-Adenosyl-L-methionine + DNA cytosine <=> S-Adenosyl-L-homocysteine + 5-Methylcytosine in DNA (R04858, EC 2.1.1.37). Catalysed by DNA (cytosine-5)-methyltransferase 1: DNMT1 (101678218); DNA (cytosine-5)-methyltransferase 3: DNMT3A (101673911).
3. S-Adenosyl-L-homocysteine <=> L-Homocysteine. S-Adenosyl-L-homocysteine + H2O <=> Adenosine + L-Homocysteine (R00192, EC 3.13.2.1). Catalysed by adenosylhomocysteinase: AHCYL1 (101670096), AHCY (101680234), AHCYL2 (101686507).
4. L-Serine + L-Homocysteine <=> L-Cystathionine. L-Serine + L-Homocysteine <=> L-Cystathionine + H2O (R01290, EC 4.2.1.22). Catalysed by cystathionine beta-synthase: CBS (101681189).

Reaction sequence 51
1. IMP <=> N6-(1,2-Dicarboxyethyl)-AMP. GTP + IMP + L-Aspartate <=> GDP + Orthophosphate + N6-(1,2-Dicarboxyethyl)-AMP (R01135, EC 6.3.4.4). Catalysed by adenylosuccinate synthase: ADSS1 (101677665), ADSS2 (101685521).
2. N6-(1,2-Dicarboxyethyl)-AMP <=> AMP. N6-(1,2-Dicarboxyethyl)-AMP <=> Fumarate + AMP (R01083, EC 4.3.2.2). Catalysed by adenylosuccinate lyase: ADSL.
3. AMP => ADP. ATP + AMP <=> 2 ADP (R00127, EC 2.7.4.3). Catalysed by adenylate kinase: AK2 (101672933), AK1 (101673591), AK5 (101675419), AK8 (101678680), AK4 (101684078), 101688921, AK7 (101690843); adenylate kinase: 101685995, AK6 (102314696); adenylate/nucleoside-diphosphate kinase: AK9. Alternatively: Nucleoside triphosphate + AMP <=> NDP + ADP (R00333, EC 2.7.4.10). Catalysed by nucleoside-triphosphate--adenylate kinase: AK3 (101672490).
4. ADP <=> ATP. ATP + NDP <=> ADP + Nucleoside triphosphate (R00331, EC 2.7.4.6). Catalysed by nucleoside-diphosphate kinase: NME7, NME2, NME6, NME3, NME4, NME1; adenylate/nucleoside-diphosphate kinase: AK9.

Name of this pathway: Metabolic pathways - Mustela putorius furo (domestic ferret)
KEGG pathway mpuf01100
